One subsystem of AGORA2 Staphylococcus aureus subsp aureus H29, a genome-scale metabolic model of Staphylococcus aureus subsp aureus H29, version 2.01: 6 reactions and 6 genes.

1. D-Fructose 1-Phosphate D-Glyceraldehyde-3-Phosphate-Lyase, EC 4.1.2.13
   D-Fructose 1-phosphate <-> Dihydroxyacetone phosphate + D-Glyceraldehyde  (cytosol)
   Genes: D835_RS0102135

2. Hexokinase (D-Mannose:ATP), EC 2.7.1.1, 2.7.1.7
   ATP + D-Mannose -> ADP + proton + D-Mannose 6-phosphate  (cytosol)

3. Mannose-6-Phosphate Isomerase, EC 5.3.1.8
   D-Mannose 6-phosphate <-> D-Fructose 6-phosphate  (cytosol)
   Genes: D835_RS0111985 or D835_RS0109765

4. mannitol-1-phosphate 5-dehydrogenase, EC 1.1.1.17
   D-Mannitol 1-phosphate + Nicotinamide adenine dinucleotide <-> D-Fructose 6-phosphate + proton + Nicotinamide adenine dinucleotide - reduced  (cytosol)
   Genes: D835_RS0109705

5. Phosphomannomutase, EC 5.4.2.8
   D-Mannose 1-phosphate <-> D-Mannose 6-phosphate  (cytosol)
   Genes: D835_RS0105325

6. Hexokinase (D-Fructose:ATP), EC 2.7.1.1, 2.7.1.4
   ATP + D-Fructose -> ADP + D-Fructose 6-phosphate + proton  (cytosol)
   Genes: D835_RS0100880

Subsystem: Fructose and mannose metabolism